Phenylalanine metabolism in Staphylococcus aureus subsp aureus CIGC348
Subsystem of AGORA2 Staphylococcus aureus subsp aureus CIGC348, a genome-scale metabolic model of Staphylococcus aureus subsp aureus CIGC348, version 2.01. It holds 11 reactions and 13 genes.

1. 3-deoxy-D-arabino-heptulosonate 7-phosphate synthetase (DDPA), EC 4.1.2.15
   D-Erythrose 4-phosphate + Water + Phosphoenolpyruvate => 2-Dehydro-3-deoxy-D-arabino-heptonate 7-phosphate + hydrogenphosphate  (cytosol)
   Genes: unknown gene and DH48_RS16720 and unknown gene
   MetaNetX MNXR1486

2. 3-dehydroquinate synthase (DHQS), EC 4.2.3.4
   2-Dehydro-3-deoxy-D-arabino-heptonate 7-phosphate => 3-Dehydroquinate + hydrogenphosphate  (cytosol)
   Genes: DH48_RS15665
   MetaNetX MNXR1594

3. 3-dehydroquinate dehydratase, irreversible (DHQTi), EC 4.2.1.10
   3-Dehydroquinate => 3-Dehydroshikimate + Water  (cytosol)
   Genes: DH48_RS11490
   MetaNetX MNXR55233

4. shikimate dehydrogenase (SHK3Dr), EC 1.1.1.25
   3-Dehydroshikimate + proton + Nicotinamide adenine dinucleotide phosphate - reduced <=> Nicotinamide adenine dinucleotide phosphate + Shikimate  (cytosol)
   Genes: DH48_RS16295
   MetaNetX MNXR55917

5. shikimate kinase (SHKK), EC 2.7.1.71
   ATP + Shikimate => ADP + proton + Shikimate 5-phosphate  (cytosol)
   Genes: 931458.3.2359_1.peg
   MetaNetX MNXR4842

6. 3-phosphoshikimate 1-carboxyvinyltransferase (PSCVT), EC 2.5.1.19
   Phosphoenolpyruvate + Shikimate 5-phosphate <=> 5-O-(1-Carboxyvinyl)-3-phosphoshikimate + hydrogenphosphate  (cytosol)
   Genes: 931458.3.2283_6.peg
   MetaNetX MNXR4464

7. chorismate synthase (CHORS), EC 4.2.3.5
   5-O-(1-Carboxyvinyl)-3-phosphoshikimate => chorismate + hydrogenphosphate  (cytosol)
   Genes: 931458.3.2285.peg
   MetaNetX MNXR1160

8. chorismate mutase (CHORM), EC 5.4.99.5
   chorismate => Prephenate  (cytosol)
   Genes: 931458.3.2505_10.peg
   MetaNetX MNXR1159

9. L-arogenate:2-oxoglutarate aminotransferase (LARGNAT), EC 2.6.1.57
   L-Arogenate + Oxaloacetate <=> L-aspartate + Prephenate  (cytosol)
   Genes: 931458.3.1296_17.peg or 931458.3.1353_17.peg or 931458.3.1850_21.peg or 931458.3.648_21.peg
   MetaNetX MNXR8691

10. prephenate dehydratase (PPNDH), EC 4.2.1.51
   proton + Prephenate => Carbon dioxide + Water + keto-phenylpyruvate  (cytosol)
   Genes: 931458.3.1871_13.peg
   MetaNetX MNXR4404

11. Phenylalanine Transaminase (PHETA1), EC 2.6.1.1, 2.6.1.42, 2.6.1.5, 2.6.1.57, 2.6.1.58, 2.6.1.9
   2-Oxoglutarate + L-phenylalanine <=> L-glutamate + keto-phenylpyruvate  (cytosol)
   Genes: 931458.3.1296_17.peg or 931458.3.1353_17.peg or 931458.3.1850_21.peg or 931458.3.648_21.peg
   Rhea 25155; KEGG R00694; MetaNetX MNXR102631

Genes: 931458.3.2505_10.peg, 931458.3.2285.peg, DH48_RS16720, DH48_RS15665, DH48_RS11490, 931458.3.1296_17.peg, 931458.3.1353_17.peg, 931458.3.1850_21.peg, 931458.3.648_21.peg, 931458.3.1871_13.peg, 931458.3.2283_6.peg, DH48_RS16295, 931458.3.2359_1.peg